One subsystem of bin1 (pavan-kumar-s/community_modelling), a genome-scale metabolic model of an organism or community that the file does not name: 5 reactions and 2 genes.

reaction | equation | compartment | EC | gene rule | PMID
D-glucuronate aldose-ketose-isomerase | Glucuronate <-> D-Fructuronate | cytosol | 5.3.1.12 | NODE_2_646516_645107 | -
D-glucuronate aldose-ketose-isomerase | beta-D-Glucuronic acid <-> D-Fructuronate | cytosol | 5.3.1.12 | NODE_2_646516_645107 | -
D-Galacturonate aldose-ketose-isomerase | D-Galacturonate <-> D-Tagaturonate | cytosol | 5.3.1.12 | NODE_2_646516_645107 | -
D-Galacturonate aldose-ketose-isomerase | galacturonate <-> D-Tagaturonate | cytosol | 5.3.1.12 | NODE_2_646516_645107 | -
RXN-2102 | 3 H2O + Methylesterified-homogalacturonan-c0 -> 3 H+ + 3 Methanol + 1-4-alpha-D-galacturonosyl | cytosol | 3.1.1.11 | NODE_12_26195_25056 | -

Subsystem: pectin degradation II